One subsystem of AGORA 1.03 Bacteroides sp. 3_1_40A, a genome-scale metabolic model of Bacteroides sp. 3_1_40A: 10 reactions and 9 genes.

1. 1-deoxy-D-xylulose 5-phosphate synthase, EC 2.2.1.7
   Glyceraldehyde 3-phosphate + proton + pyruvate -> carbon dioxide + 1-deoxy-D-xylulose 5-phosphate  (cytosol)
   Genes: 469593.3.peg.1546 or 469593.3.peg.4762

2. 1-deoxy-D-xylulose reductoisomerase, reversible
   1-deoxy-D-xylulose 5-phosphate + proton + Nicotinamide adenine dinucleotide phosphate - reduced <-> 2-C-methyl-D-erythritol 4-phosphate + Nicotinamide adenine dinucleotide phosphate  (cytosol)
   Genes: 469593.3.peg.4680

3. 2-C-methyl-D-erythritol 4-phosphate cytidylyltransferase, EC 2.7.7.60
   2-C-methyl-D-erythritol 4-phosphate + CTP + proton -> 4-(cytidine 5-diphospho)-2-C-methyl-D-erythritol + Diphosphate  (cytosol)
   Genes: 469593.3.peg.1386 or 469593.3.peg.469

4. 4-(cytidine 5-diphospho)-2-C-methyl-D-erythritol kinase, EC 2.7.1.148
   4-(cytidine 5-diphospho)-2-C-methyl-D-erythritol + ATP -> 2-phospho-4-(cytidine 5-diphospho)-2-C-methyl-D-erythritol + ADP + proton  (cytosol)
   Genes: 469593.3.peg.1251

5. 2-C-methyl-D-erythritol 2,4-cyclodiphosphate synthase, EC 4.6.1.12
   2-phospho-4-(cytidine 5-diphospho)-2-C-methyl-D-erythritol -> 2-C-methyl-D-erythritol 2,4-cyclodiphosphate + CMP  (cytosol)
   Genes: 469593.3.peg.4666

6. 2C-methyl-D-erythritol 2,4 cyclodiphosphate dehydratase
   2-C-methyl-D-erythritol 2,4-cyclodiphosphate + Nicotinamide adenine dinucleotide - reduced -> 1-hydroxy-2-methyl-2-(E)-butenyl 4-diphosphate + Water + Nicotinamide adenine dinucleotide  (cytosol)
   Genes: 469593.3.peg.585

7. 1-hydroxy-2-methyl-2-(E)-butenyl 4-diphosphate reductase (dmpp), EC 1.17.1.2
   1-hydroxy-2-methyl-2-(E)-butenyl 4-diphosphate + proton + Nicotinamide adenine dinucleotide - reduced -> Dimethylallyl diphosphate + Water + Nicotinamide adenine dinucleotide  (cytosol)
   Genes: 469593.3.peg.4463

8. 4-hydroxy-3-methylbut-2-enyl diphosphate reductase (NADP), reversible
   1-hydroxy-2-methyl-2-(E)-butenyl 4-diphosphate + proton + Nicotinamide adenine dinucleotide phosphate - reduced <-> Dimethylallyl diphosphate + Water + Nicotinamide adenine dinucleotide phosphate  (cytosol)
   Genes: 469593.3.peg.4463

9. 1-hydroxy-2-methyl-2-(E)-butenyl 4-diphosphate reductase (ipdp), EC 1.17.1.2
   1-hydroxy-2-methyl-2-(E)-butenyl 4-diphosphate + proton + Nicotinamide adenine dinucleotide - reduced -> Water + Isopentenyl diphosphate + Nicotinamide adenine dinucleotide  (cytosol)
   Genes: 469593.3.peg.4463

10. isopentenyl-diphosphateNAD(P)+ oxidoreductase
   1-hydroxy-2-methyl-2-(E)-butenyl 4-diphosphate + proton + Nicotinamide adenine dinucleotide phosphate - reduced -> Water + Isopentenyl diphosphate + Nicotinamide adenine dinucleotide phosphate  (cytosol)
   Genes: 469593.3.peg.4463

Genes: 469593.3.peg.1251, 469593.3.peg.4463, 469593.3.peg.4680, 469593.3.peg.1546, 469593.3.peg.4762, 469593.3.peg.585, 469593.3.peg.4666, 469593.3.peg.1386, 469593.3.peg.469

Subsystem: Terpenoid backbone biosynthesis